SRR9221926.asm1 (Gibbons-Lab/2021_microbiome_course_data): genome-scale metabolic model of an organism or community that the file does not name
File SRR9221926.asm1.xml.gz in the GitHub repository Gibbons-Lab/2021_microbiome_course_data.
Description: This model was built with CarveMe version 1.5.1

The model has 2577 reactions, 1606 metabolites and 641 genes. Metabolites by compartment: cytosol 1077, periplasm 265, extracellular space 264.
The model file names no subsystems; reactions are grouped by the subsystem or pathway that their identifiers have in BiGG, VMH, KEGG or MetaCyc, so a group may be only a fragment of its pathway.

Subsystems (reactions, genes):
- Exchange and demand reactions: 259, 0
- Transport, Inner Membrane: 245, 92
- Transport: 175, 113
- Cofactor and Prosthetic Group Biosynthesis: 123, 100
- Alternate Carbon Metabolism: 107, 67
- Nucleotide Salvage Pathway: 106, 62
- Transport, Outer Membrane Porin: 93, 2
- Glycerophospholipid metabolism: 92, 7
- Fatty Acid Metabolism: 87, 8
- PHAs Metabolism: 73, 2
- Inorganic Ion Transport and Metabolism: 54, 48
- Amino Acid Metabolism: 49, 19
- Transport, extracellular: 48, 31
- Cell Envelope Biosynthesis: 41, 22
- Membrane Lipid Metabolism: 40, 13
- Oxidative Phosphorylation: 37, 35
- Arginine and proline metabolism: 36, 30
- Transport, Outer Membrane: 33, 4
- Reactions with no subsystem: 33, 28
- Cholesterol degradation: 29, 4
- Purine and Pyrimidine Biosynthesis: 29, 32
- Murein Recycling: 28, 16
- Methionine Metabolism: 24, 22
- Nucleotide Metabolism: 23, 15
- Cofactor and Prosthetic Group Metabolism: 23, 22
- Valine, leucine, and isoleucine metabolism: 22, 19
- Glycolysis / Gluconeogenesis: 22, 24
- Nitrogen metabolism: 21, 19
- Tyrosine, Tryptophan, and Phenylalanine Metabolism: 21, 23
- Transport, solvent extrusion: 19, 6
- Folate Metabolism: 17, 15
- Butanoate metabolism: 16, 10
- Pyruvate metabolism: 16, 20
- Citric Acid Cycle: 16, 22
- Amino acids and related molecules: 15, 9
- Threonine and Lysine Metabolism: 14, 15
- Pentose phosphate pathway: 14, 12
- Murein Biosynthesis: 13, 8
- Purine metabolism: 12, 8
- Glycine and Serine Metabolism: 12, 13
- Cysteine Metabolism: 12, 14
- Histidine metabolism: 12, 7
- Carbohydrates and related molecules: 11, 8
- ATP-driven transport: 11, 15
- Valine, leucine and isoleucine degradation: 10, 9
- Alanine and Aspartate Metabolism: 9, 10
- Alternate Carbon and Nitrogen source, Amines and Polyamines Metabolism: 9, 2
- Xenobiotic tolerance: 9, 1
- Transport, ABC system: 8, 13
- Vitamins and Cofactor Biosynthesis: 8, 6
- Glutamate metabolism: 8, 11
- Metabolite Repair: 8, 2
- Transport of unknown mechanism: 7, 2
- Redox Metabolism: 7, 7
- Phenylalanine, tyrosine and tryptophan biosynthesis: 7, 6
- Pyrimidine metabolism: 7, 7
- Central Metabolism: 6, 9
- Aromatic Compounds Degradation, Nicotinic acid pathway: 6, 1
- Fructose and mannose metabolism: 6, 3
- Lysine biosynthesis: 6, 6
- Methylglyoxal Metabolism: 6, 5
- Lipids: 6, 7
- Nucleotides: 6, 4
- Glycine, serine and threonine metabolism: 6, 6
- Terpenoid backbone biosynthesis: 6, 4
- Polyprenyl Metabolism: 6, 4
- Iron uptake and metabolism: 6, 4
- Aromatic Compounds Degradation, B Ketoadipate pathway: 5, 0
- 4 hydroxyphenylacetate catabolism: 5, 1
- Secondary transporters: 5, 4
- Oxidoreduction of electron transfer metabolites: 5, 4
- Glyoxylate and dicarboxylate metabolism: 5, 7
- Folate biosynthesis: 5, 4
- Pyrimidine catabolism: 5, 5
- Fatty acid activation: 5, 1
- Pantothenate and CoA biosynthesis: 4, 3
- Other Amino Acid Metabolism: 4, 4
- Selenoamino acid metabolism: 4, 4
- Tryptophan metabolism: 4, 3
- Starch and sucrose metabolism: 4, 2
- Heavy Metal Tolerance: 4, 1
- Galactose metabolism: 4, 3
- Energy Metabolism: 4, 9
- Glyoxylate Metabolism: 4, 3
- Fatty acid synthesis: 4, 7
- TCA cycle: 4, 6
- Xylan Metabolism: 4, 1
- Anaplerotic Reactions: 4, 6
- Amino acid metabolism: Valine, Leucine and Isoleucine biosynthesis: 3, 3
- Fatty Acid Degradation: 3, 1
- Riboflavin metabolism: 3, 3
- Purine metabolism (De novo): 3, 3
- Stickland Reaction: 3, 3
- Glycerolipid metabolism: 3, 8
- Vitamin B12 and protoheme metabolism: 3, 2
- Cell Envelope Biosynthesis, Cellulose Metabolism: 3, 0
- Coenzymes and prosthetic groups: 3, 2
- Membrane bioenergetics: 3, 9
- One carbon pool by folate: 3, 2
- Sulfur metabolism: 3, 0
- Energy Production and Conversion: 3, 3
- Lipid Metabolism: 3, 1
- Carbohydrate Metabolism: 3, 2
- Nucleotides and nucleic acids: 3, 2
- 1 2 Propanediol Catabolism: 2, 6
- Glycolysis: 2, 1
- Ubiquinone and other terpenoid-quinone biosynthesis: 2, 2
- Benzoate degradation: 2, 2
- Aromatic Acid Breakdown: 2, 2
- ROS Detoxification: 2, 2
- Sulfite metabolism: 2, 1
- Alternate Carbon and Nitrogen source, D Amino acids Metabolism: 2, 0
- Lysine metabolism: 2, 1
- Phosphate and sulfur: 2, 0
- Glucan Metabolism: 2, 1
- Nitrite metabolism: 2, 2
- Tyrosine metabolism: 2, 1
- Respiratory chain: 2, 4
- Propanoate metabolism: 2, 1
- NAD Metabolism: 2, 2
- Nicotinate and nicotinamide metabolism: 2, 1
- Channel-type facilitator: 2, 4
- Biomass and maintenance functions: 2, 2
- Inorganic polyphosphates metabolism: 2, 1
- PEP-dependent transporter: 2, 3
- Aminosugar metabolism: 2, 3
- Cell Wall/Membrane/Envelope Metabolism: 2, 2
- Alternate Carbon: 1, 1
- Alanine, aspartate and glutamate metabolism: 1, 1
- Urea cycle and metabolism of amino groups: 1, 1
- Aminosugars metabolism: 1, 1
- Alternate Carbon, Butanediol Metabolism: 1, 1
- Vitamins & Cofactor Biosynthesis: 1, 1
- Amino acid metabolism: Cysteine and Methionine metabolism: 1, 1
- IMP Biosynthesis: 1, 1
- Lysine degradation: 1, 0
- Ubiquinone Biosynthesis: 1, 1
- Cofactor and Prosthetic Group Biosynthesis, Pantothenate and CoA Biosynthesis: 1, 1
- Pentose and glucuronate interconversions: 1, 2
- Alternate Carbon and Nitrogen source, Nucleotide Metabolism: 1, 1
- Other function: 1, 1
- Carbon metabolism: 1, 1
- Pyrimidine Biosynthesis: 1, 1
- Alternate Carbon, Ascorbate and Aldarate Metabolism: 1, 1
- Methane metabolism: 1, 1
- Cholesterol metabolism: 1, 3
- Putative Transporters: 1, 1
- Calvin cycle/Pentose phosphate pathway: 1, 0
- Glutathione metabolism: 1, 1
- Hydrogen production: 1, 1
- Phenylacetyl-CoA pathway: 1, 1
- Teichoic acid biosynthesis: 1, 1
- Aromatic Compound degradation: 1, 1
- Aromatic Compounds Degradation, Toluene Pathway: 1, 0
- Citrate cycle (TCA cycle): 1, 1
- Fatty acid elongation: 1, 5
- Laminarine Metabolism: 1, 1
- Inositol phosphate metabolism: 1, 1
- Cofactor biosynthesis: Folate biosynthesis: 1, 1
- beta-Alanine metabolism: 1, 1
- Other: 1, 0
- NO3 transport: 1, 1
- ORN transport: 1, 1
- Porphyrin and chlorophyll metabolism: 1, 1
- Gluconeogenesis: 1, 0
- Phenylalanine metabolism: 1, 1
- CoA Biosynthesis: 1, 1
- Translation: 1, 2
- FUM transport: 1, 1
- Thiamine metabolism: 1, 0
- Amino sugar and nucleotide sugar metabolism: 1, 1
- UREA CYCLE: 1, 1

Biomass reaction Biomass reaction: 0.000223 10-Formyltetrahydrofolate + 0.513689 L-Alanine + 0.000223 S-Adenosyl-L-methionine + 0.295792 L-Arginine + 0.241055 L-Asparagine + 0.241055 L-Aspartate + 54.1248 ATP + 0.005205 Calcium + 0.005205 Chloride + 0.000576 Coenzyme A + 0.0001 Co2+ + 0.133508 CTP + 0.000709 Copper + 0.09158 L-Cysteine + 0.026166 DATP + 0.027017 DCTP + 0.027017 DGTP + 0.026166 DTTP + 0.000223 Flavin adenine dinucleotide oxidized + 0.006715 Fe2+ + 0.007808 Iron (Fe3+) + 0.26316 L-Glutamine + 0.26316 L-Glutamate + 0.612638 Glycine + 0.215096 GTP + 48.6015 H2O + 0.094738 L-Histidine + 0.290529 L-Isoleucine + 0.195193 Potassium + 0.450531 L-Leucine + 0.343161 L-Lysine + 0.153686 L-Methionine + 0.008675 Magnesium + 0.000223 5,10-Methylenetetrahydrofolate + 0.000691 Manganese + 0.0001 Menaquinol 8 + 0.001831 Nicotinamide adenine dinucleotide + 0.000447 Nicotinamide adenine dinucleotide phosphate + 0.185265 L-Phenylalanine + 0.221055 L-Proline + 0.000223 Pyridoxal 5'-phosphate + 0.000223 Riboflavin C17H20N4O6 + 0.215792 L-Serine + 0.004338 Sulfate + 0.000223 5,6,7,8-Tetrahydrofolate + 0.000223 Thiamine diphosphate + 0.253687 L-Threonine + 0.056843 L-Tryptophan + 0.137896 L-Tyrosine + 0.1 Undecaprenyl-diphospho-N-acetylmuramoyl-(N-acetylglucosamine)-L-ala-D-glu-meso-2,6-diaminopimeloyl-D-ala-D-ala + 0.144104 UTP + 0.423162 L-Valine + 0.000341 Zinc => 53.95 ADP + 53.95 H+ + 53.9457 Phosphate + 0.773903 Diphosphate